Fructose and mannose metabolism in Lactiplantibacillus plantarum
Subsystem of Lactobacillus plantarum strain DSM 2601 (Tjmoutinho/Lactobacillus), a genome-scale metabolic model of Lactiplantibacillus plantarum. It holds 9 reactions and 12 genes.
The model file names no subsystems; reactions are grouped by the subsystem or pathway that their identifiers have in BiGG, VMH, KEGG or MetaCyc, so a group may be only a fragment of its pathway.

1. D-sorbitol-6-phosphate:NAD 2-oxidoreductase (rxn03886_c), EC 1.1.1.140
   NAD + Sorbitol 6-phosphate <=> NADH + H+ + D-fructose-6-phosphate  (cytosol)
   Genes: 1590_._345_._peg_._2895 or 1590_._345_._peg_._2895

2. ATP:6-deoxy-L-galactose 1-phosphotransferase (rxn02262_c), EC 2.7.1.52
   ATP + L-Fucose <=> ADP + H+ + L-Fucose 1-phosphate  (cytosol)
   Genes: 1590_._345_._peg_._575

3. ATP:D-fructose 1-phosphotransferase (rxn00627_c), EC 2.7.1.3
   ATP + D-Fructose <=> ADP + H+ + D-fructose-1-phosphate  (cytosol)
   Genes: 1590_._345_._peg_._1653

4. ATP:D-fructose-1-phosphate 6-phosphotransferase (rxn01492_c), EC 2.7.1.56
   ATP + D-fructose-1-phosphate <=> ADP + H+ + D-fructose-1,6-bisphosphate  (cytosol)
   Genes: 1590_._345_._peg_._575 or 1590_._345_._peg_._2649

5. D-Fructose 1-phosphate D-glyceraldehyde-3-phosphate-lyase (rxn01870_c), EC 4.1.2.13
   D-fructose-1-phosphate <=> Glycerone-phosphate + D-Glyceraldehyde  (cytosol)
   Genes: 1590_._345_._peg_._2469

6. L-Rhamnulose-1-phosphate lactaldehyde-lyase (rxn01621_c), EC 4.1.2.19
   L-Rhamnulose 1-phosphate <=> Glycerone-phosphate + L-Lactaldehyde  (cytosol)
   Genes: 1590_._345_._peg_._882 or (1590_._345_._peg_._1365 or 1590_._345_._peg_._854)

7. ATP:D-glyceraldehyde 3-phosphotransferase (rxn00780_c), EC 2.7.1.28
   ATP + D-Glyceraldehyde <=> ADP + H+ + Glyceraldehyde3-phosphate  (cytosol)
   Genes: 1590_._345_._peg_._680

8. L-Rhamnose ketol-isomerase (rxn01761_c), EC 5.3.1.14
   L-Rhamnose <=> L-Rhamnulose  (cytosol)
   Genes: (1590_._345_._peg_._883 or 1590_._345_._peg_._884) or (1590_._345_._peg_._883 or 1590_._345_._peg_._884)

9. ATP:L-rhamnulose 1-phosphotransferase (rxn02161_c), EC 2.7.1.5
   ATP + L-Rhamnulose <=> ADP + H+ + L-Rhamnulose 1-phosphate  (cytosol)
   Genes: 1590_._345_._peg_._886

Genes: 1590_._345_._peg_._680, 1590_._345_._peg_._575, 1590_._345_._peg_._2649, 1590_._345_._peg_._886, 1590_._345_._peg_._2895, 1590_._345_._peg_._1653, 1590_._345_._peg_._2469, 1590_._345_._peg_._883, 1590_._345_._peg_._884, 1590_._345_._peg_._882, 1590_._345_._peg_._1365, 1590_._345_._peg_._854